One subsystem of AGORA2 Streptococcus mutans 2ST1, a genome-scale metabolic model of Streptococcus mutans 2ST1, version 2.01: 116 reactions and 7 genes.

- 10-methyl-undecanoyl-ACP + H+ + Malonyl-[acyl-carrier protein] → 12-methyl-3-oxo-tridecanoyl-ACP + acyl carrier protein + CO2 in the cytosol. 10-methyl-undecanoyl-ACPmalonyl-[acyl-carrier-protein] C-acyltransferase (decarboxylating) (EC 2.3.1.41), encoded by SMU29_RS09365 and SMU29_RS09340. MetaNetX MNXR47572.
- 12-methyl-3-oxo-tridecanoyl-ACP + H+ + NADPH ⇌ 12-methyl-3-hydroxy-tridecanoyl-ACP + NADP+ in the cytosol. 12-methyl-3-oxo-tridecanoyl-ACPNADP+ oxidoreductase (EC 1.1.1.100), encoded by SMU29_RS09345. MetaNetX MNXR27700.
- 12-methyl-tridecanoyl-ACP + H+ + Malonyl-[acyl-carrier protein] → 14-methyl-3-oxo-pentadecanoyl-ACP + acyl carrier protein + CO2 in the cytosol. 12-methyl-tridecanoyl-ACPmalonyl-[acyl-carrier-protein] C-acyltransferase (decarboxylating) (EC 2.3.1.41), encoded by SMU29_RS09340 and SMU29_RS09365. MetaNetX MNXR47573.
- 14-methyl-3-oxo-pentadecanoyl-ACP + H+ + NADPH ⇌ 14-methyl-3-hydroxy-pentadecanoyl-ACP + NADP+ in the cytosol. 14-methyl-3-oxo-pentadecanoyl-ACPNADP+ oxidoreductase (EC 1.1.1.100), encoded by SMU29_RS09345. MetaNetX MNXR27704.
- 2-methylpropionyl-ACP,isobutyryl-ACP + H+ + Malonyl-[acyl-carrier protein] → 4-methyl-3-oxo-pentanoyl-ACP + acyl carrier protein + CO2 in the cytosol. 2-methylpropionyl-ACPmalonyl-[acyl-carrier-protein] C-acyltransferase (decarboxylating) (EC 2.3.1.41), encoded by SMU29_RS09340 and SMU29_RS09365. MetaNetX MNXR47568.
- 4-methyl-3-oxo-pentanoyl-ACP + H+ + NADPH ⇌ 4-methyl-3-hydroxy-pentanoyl-ACP + NADP+ in the cytosol. 4-methyl-3-oxo-pentanoyl-ACPNADP+ oxidoreductase (EC 1.1.1.100), encoded by SMU29_RS09345. MetaNetX MNXR27684.
- 3-methylbutanoyl-ACP,isovaleryl-ACP + H+ + Malonyl-[acyl-carrier protein] → 5-methyl-3-oxo-hexanoyl-ACP + acyl carrier protein + CO2 in the cytosol. 3-methylbutanoyl-ACPmalonyl-[acyl-carrier-protein] C-acyltransferase (decarboxylating) (EC 2.3.1.41), encoded by SMU29_RS09340 and SMU29_RS09365. MetaNetX MNXR47561.
- 5-methyl-3-oxo-hexanoyl-ACP + H+ + NADPH ⇌ 5-methyl-3-hydroxy-hexanoyl-ACP + NADP+ in the cytosol. 5-methyl-3-oxo-hexanoyl-ACPNADP+ oxidoreductase (EC 1.1.1.100), encoded by SMU29_RS09345. MetaNetX MNXR27659.
- 5-methyl-3-hydroxy-hexanoyl-ACP → 5-methyl-trans-hex-2-enoyl-ACP + H2O in the cytosol. 5-methyl-3-hydroxy-hexanoyl-ACP hydro-lyase (EC 4.2.1.59), no gene assigned. MetaNetX MNXR27660.
- 5-methyl-trans-hex-2-enoyl-ACP + H+ + NADH → 5-methyl-hexanoyl-ACP + NAD+ in the cytosol. 5-methyl-trans-hex-2-enoyl-ACPNAD+ oxidoreductase (A-specific) (EC 1.3.1.9), no gene assigned. MetaNetX MNXR27713.
- 5-methyl-hexanoyl-ACP + H+ + Malonyl-[acyl-carrier protein] → 7-methyl-3-oxo-octanoyl-ACP + acyl carrier protein + CO2 in the cytosol. 5-methyl-hexanoyl-ACPmalonyl-[acyl-carrier-protein] C-acyltransferase (decarboxylating) (EC 2.3.1.41), encoded by SMU29_RS09365 and SMU29_RS09340. MetaNetX MNXR47562.
- 7-methyl-3-oxo-octanoyl-ACP + H+ + NADPH ⇌ 7-methyl-3-hydroxy-octanoyl-ACP + NADP+ in the cytosol. 7-methyl-3-oxo-octanoyl-ACPNADP+ oxidoreductase (EC 1.1.1.100), encoded by SMU29_RS09345. MetaNetX MNXR27663.
- 7-methyl-3-hydroxy-octanoyl-ACP → 7-methyl-trans-oct-2-enoyl-ACP + H2O in the cytosol. 7-methyl-3-hydroxy-octanoyl-ACP hydro-lyase (EC 4.2.1.59), no gene assigned. MetaNetX MNXR27664.
- 7-methyl-trans-oct-2-enoyl-ACP + H+ + NADH → 7-methyl-octanoyl-ACP + NAD+ in the cytosol. 7-methyl-trans-oct-2-enoyl-ACPNAD+ oxidoreductase (A-specific) (EC 1.3.1.9), no gene assigned. MetaNetX MNXR27714.
- 7-methyl-octanoyl-ACP + H+ + Malonyl-[acyl-carrier protein] → 9-methyl-3-oxo-decanoyl-ACP + acyl carrier protein + CO2 in the cytosol. 7-methyl-octanoyl-ACPmalonyl-[acyl-carrier-protein] C-acyltransferase (decarboxylating) (EC 2.3.1.41), encoded by SMU29_RS09365 and SMU29_RS09340. MetaNetX MNXR47563.
- 9-methyl-3-oxo-decanoyl-ACP + H+ + NADPH ⇌ 9-methyl-3-hydroxy-decanoyl-ACP + NADP+ in the cytosol. 9-methyl-3-oxo-decanoyl-ACPNADP+ oxidoreductase (EC 1.1.1.100), encoded by SMU29_RS09345. MetaNetX MNXR27667.
- 9-methyl-3-hydroxy-decanoyl-ACP → 9-methyl-trans-dec-2-enoyl-ACP + H2O in the cytosol. 9-methyl-3-hydroxy-decanoyl-ACP hydro-lyase (EC 4.2.1.59), no gene assigned. MetaNetX MNXR27668.
- 9-methyl-trans-dec-2-enoyl-ACP + H+ + NADH → 9-methyl-decanoyl-ACP + NAD+ in the cytosol. 9-methyl-trans-dec-2-enoyl-ACPNAD+ oxidoreductase (A-specific) (EC 1.3.1.9), no gene assigned. MetaNetX MNXR27715.
- 9-methyl-decanoyl-ACP + H+ + Malonyl-[acyl-carrier protein] → 11-methyl-3-oxo-dodecanoyl-ACP + acyl carrier protein + CO2 in the cytosol. 9-methyl-decanoyl-ACPmalonyl-[acyl-carrier-protein] C-acyltransferase (decarboxylating) (EC 2.3.1.41), encoded by SMU29_RS09340 and SMU29_RS09365. MetaNetX MNXR47564.
- 11-methyl-3-oxo-dodecanoyl-ACP + H+ + NADPH ⇌ 11-methyl-3-hydroxy-dodecanoyl-ACP + NADP+ in the cytosol. 11-methyl-3-oxo-dodecanoyl-ACPNADP+ oxidoreductase (EC 1.1.1.100), encoded by SMU29_RS09345. MetaNetX MNXR27671.
- 11-methyl-3-hydroxy-dodecanoyl-ACP → 11-methyl-trans-dodec-2-enoyl-ACP + H2O in the cytosol. 11-methyl-3-hydroxy-dodecanoyl-ACP hydro-lyase (EC 4.2.1.59), no gene assigned. MetaNetX MNXR27672.
- 11-methyl-trans-dodec-2-enoyl-ACP + H+ + NADH → 11-methyl-dodecanoyl-ACP + NAD+ in the cytosol. 11-methyl-trans-dodec-2-enoyl-ACPNAD+ oxidoreductase (A-specific) (EC 1.3.1.9), no gene assigned. MetaNetX MNXR27716.
- 11-methyl-dodecanoyl-ACP + H+ + Malonyl-[acyl-carrier protein] → 13-methyl-3-oxo-tetra-decanoyl-ACP + acyl carrier protein + CO2 in the cytosol. 11-methyl-dodecanoyl-ACPmalonyl-[acyl-carrier-protein] C-acyltransferase (decarboxylating) (EC 2.3.1.41), encoded by SMU29_RS09365 and SMU29_RS09340. MetaNetX MNXR47565.
- 13-methyl-3-oxo-tetra-decanoyl-ACP + H+ + NADPH ⇌ 13-methyl-3-hydroxy-tetra-decanoyl-ACP + NADP+ in the cytosol. 13-methyl-3-oxo-tetra-decanoyl-ACPNADP+ oxidoreductase (EC 1.1.1.100), encoded by SMU29_RS09345. MetaNetX MNXR27675.
- 13-methyl-3-hydroxy-tetra-decanoyl-ACP → 13-methyl-trans-tetra-dec-2-enoyl-ACP + H2O in the cytosol. 13-methyl-3-hydroxy-tetra-decanoyl-ACP hydro-lyase (EC 4.2.1.59), no gene assigned. MetaNetX MNXR27676.
- 13-methyl-trans-tetra-dec-2-enoyl-ACP + H+ + NADH → 13-methyl-tetra-decanoyl-ACP + NAD+ in the cytosol. 13-methyl-trans-tetra-dec-2-enoyl-ACPNAD+ oxidoreductase (A-specific) (EC 1.3.1.9), no gene assigned. MetaNetX MNXR27717.
- 13-methyl-tetra-decanoyl-ACP + H+ + Malonyl-[acyl-carrier protein] → 15-methyl-3-oxo-hexa-decanoyl-ACP + acyl carrier protein + CO2 in the cytosol. 13-methyl-tetra-decanoyl-ACPmalonyl-[acyl-carrier-protein] C-acyltransferase (decarboxylating) (EC 2.3.1.41), encoded by SMU29_RS09365 and SMU29_RS09340. MetaNetX MNXR47566.
- 15-methyl-3-oxo-hexa-decanoyl-ACP + H+ + NADPH ⇌ 15-methyl-3-hydroxy-hexa-decanoyl-ACP + NADP+ in the cytosol. 15-methyl-3-oxo-hexa-decanoyl-ACPNADP+ oxidoreductase (EC 1.1.1.100), encoded by SMU29_RS09345. MetaNetX MNXR27679.
- 15-methyl-3-hydroxy-hexa-decanoyl-ACP → 15-methyl-trans-hexa-dec-2-enoyl-ACP + H2O in the cytosol. 15-methyl-3-hydroxy-hexa-decanoyl-ACP hydro-lyase (EC 4.2.1.59), no gene assigned. MetaNetX MNXR27680.
- 15-methyl-trans-hexa-dec-2-enoyl-ACP + H+ + NADH → 15-methyl-hexa-decanoyl-ACP + NAD+ in the cytosol. 15-methyl-trans-hexa-dec-2-enoyl-ACPNAD+ oxidoreductase (A-specific) (EC 1.3.1.9), no gene assigned. MetaNetX MNXR27718.
- 2-methylbutanoyl-ACP,2-methylbutyryl-ACP + H+ + Malonyl-[acyl-carrier protein] → 4-methyl-3-oxo-hexanoyl-ACP + acyl carrier protein + CO2 in the cytosol. 4-methyl-3-oxo-hexanoyl-ACPmalonyl-[acyl-carrier-protein] C-acyltransferase (decarboxylating) (EC 2.3.1.41), encoded by SMU29_RS09365 and SMU29_RS09340. MetaNetX MNXR47554.
- 4-methyl-3-oxo-hexanoyl-ACP + H+ + NADPH ⇌ 4-methyl-3-hydroxy-hexanoyl-ACP + NADP+ in the cytosol. 4-methyl-3-oxo-hexanoyl-ACPNADP+ oxidoreductase (EC 1.1.1.100), encoded by SMU29_RS09345. MetaNetX MNXR27634.
- 4-methyl-3-hydroxy-hexanoyl-ACP → 4-methyl-trans-hex-2-enoyl-ACP + H2O in the cytosol. 4-methyl-3-hydroxy-hexanoyl-ACP hydro-lyase (EC 4.2.1.59), no gene assigned. MetaNetX MNXR27635.
- 4-methyl-trans-hex-2-enoyl-ACP + H+ + NADH → 4-methyl-hexanoyl-ACP + NAD+ in the cytosol. 4-methyl-trans-hex-2-enoyl-ACPNAD+ oxidoreductase (A-specific) (EC 1.3.1.9), no gene assigned. MetaNetX MNXR27707.
- 4-methyl-hexanoyl-ACP + H+ + Malonyl-[acyl-carrier protein] → 6-methyl-3-oxo-octanoyl-ACP + acyl carrier protein + CO2 in the cytosol. 4-methyl-hexanoyl-ACPmalonyl-[acyl-carrier-protein] C-acyltransferase (decarboxylating) (EC 2.3.1.41), encoded by SMU29_RS09365 and SMU29_RS09340. MetaNetX MNXR47555.
- 6-methyl-3-oxo-octanoyl-ACP + H+ + NADPH ⇌ 6-methyl-3-hydroxy-octanoyl-ACP + NADP+ in the cytosol. 6-methyl-3-oxo-octanoyl-ACPNADP+ oxidoreductase (EC 1.1.1.100), encoded by SMU29_RS09345. MetaNetX MNXR27638.
- 6-methyl-3-hydroxy-octanoyl-ACP → 6-methyl-trans-oct-2-enoyl-ACP + H2O in the cytosol. 6-methyl-3-hydroxy-octanoyl-ACP hydro-lyase (EC 4.2.1.59), no gene assigned. MetaNetX MNXR27639.
- 6-methyl-trans-oct-2-enoyl-ACP + H+ + NADH → 6-methyl-octanoyl-ACP + NAD+ in the cytosol. 6-methyl-trans-oct-2-enoyl-ACPNAD+ oxidoreductase (A-specific) (EC 1.3.1.9), no gene assigned. MetaNetX MNXR27708.
- 6-methyl-octanoyl-ACP + H+ + Malonyl-[acyl-carrier protein] → 8-methyl-3-oxo-decanoyl-ACP + acyl carrier protein + CO2 in the cytosol. 6-methyl-octanoyl-ACPmalonyl-[acyl-carrier-protein] C-acyltransferase (decarboxylating) (EC 2.3.1.41), encoded by SMU29_RS09365 and SMU29_RS09340. MetaNetX MNXR47556.
- 8-methyl-3-oxo-decanoyl-ACP + H+ + NADPH ⇌ 8-methyl-3-hydroxy-decanoyl-ACP + NADP+ in the cytosol. 8-methyl-3-oxo-decanoyl-ACPNADP+ oxidoreductase (EC 1.1.1.100), encoded by SMU29_RS09345. MetaNetX MNXR27642.
- 8-methyl-3-hydroxy-decanoyl-ACP → 8-methyl-trans-dec-2-enoyl-ACP + H2O in the cytosol. 8-methyl-3-hydroxy-decanoyl-ACP hydro-lyase (EC 4.2.1.59), no gene assigned. MetaNetX MNXR27643.
- 8-methyl-trans-dec-2-enoyl-ACP + H+ + NADH → 8-methyl-decanoyl-ACP + NAD+ in the cytosol. 8-methyl-trans-dec-2-enoyl-ACPNAD+ oxidoreductase (A-specific) (EC 1.3.1.9), no gene assigned. MetaNetX MNXR27709.
- 8-methyl-decanoyl-ACP + H+ + Malonyl-[acyl-carrier protein] → 10-methyl-3-oxo-dodecanoyl-ACP + acyl carrier protein + CO2 in the cytosol. 8-methyl-decanoyl-ACPmalonyl-[acyl-carrier-protein] C-acyltransferase (decarboxylating) (EC 2.3.1.41), encoded by SMU29_RS09365 and SMU29_RS09340. MetaNetX MNXR47557.
- 10-methyl-3-oxo-dodecanoyl-ACP + H+ + NADPH ⇌ 10-methyl-3-hydroxy-dodecanoyl-ACP + NADP+ in the cytosol. 10-methyl-3-oxo-dodecanoyl-ACPNADP+ oxidoreductase (EC 1.1.1.100), encoded by SMU29_RS09345. MetaNetX MNXR27646.
- 10-methyl-3-hydroxy-dodecanoyl-ACP → 10-methyl-trans-dodec-2-enoyl-ACP + H2O in the cytosol. 10-methyl-3-hydroxy-dodecanoyl-ACP hydro-lyase (EC 4.2.1.59), no gene assigned. MetaNetX MNXR27647.
- 10-methyl-trans-dodec-2-enoyl-ACP + H+ + NADH → 10-methyl-dodecanoyl-ACP + NAD+ in the cytosol. 10-methyl-trans-dodec-2-enoyl-ACPNAD+ oxidoreductase (A-specific) (EC 1.3.1.9), no gene assigned. MetaNetX MNXR27710.
- 10-methyl-dodecanoyl-ACP + H+ + Malonyl-[acyl-carrier protein] → 12-methyl-3-oxo-tetra-decanoyl-ACP + acyl carrier protein + CO2 in the cytosol. 10-methyl-dodecanoyl-ACPmalonyl-[acyl-carrier-protein] C-acyltransferase (decarboxylating) (EC 2.3.1.41), encoded by SMU29_RS09340 and SMU29_RS09365. MetaNetX MNXR47558.
- 12-methyl-3-oxo-tetra-decanoyl-ACP + H+ + NADPH ⇌ 12-methyl-3-hydroxy-tetra-decanoyl-ACP + NADP+ in the cytosol. 12-methyl-3-oxo-tetra-decanoyl-ACPNADP+ oxidoreductase (EC 1.1.1.100), encoded by SMU29_RS09345. MetaNetX MNXR27650.
- 12-methyl-3-hydroxy-tetra-decanoyl-ACP → 12-methyl-trans-tetra-dec-2-enoyl-ACP + H2O in the cytosol. 12-methyl-3-hydroxy-tetra-decanoyl-ACP hydro-lyase (EC 4.2.1.59), no gene assigned. MetaNetX MNXR27651.
- 12-methyl-trans-tetra-dec-2-enoyl-ACP + H+ + NADH → 12-methyl-tetra-decanoyl-ACP + NAD+ in the cytosol. 12-methyl-trans-tetra-dec-2-enoyl-ACPNAD+ oxidoreductase (A-specific) (EC 1.3.1.9), no gene assigned. MetaNetX MNXR27711.
- 12-methyl-tetra-decanoyl-ACP + H+ + Malonyl-[acyl-carrier protein] → 14-methyl-3-oxo-hexa-decanoyl-ACP + acyl carrier protein + CO2 in the cytosol. 12-methyl-tetra-decanoyl-ACPmalonyl-[acyl-carrier-protein] C-acyltransferase (decarboxylating) (EC 2.3.1.41), encoded by SMU29_RS09365 and SMU29_RS09340. MetaNetX MNXR47559.
- 14-methyl-3-oxo-hexa-decanoyl-ACP + H+ + NADPH ⇌ 14-methyl-3-hydroxy-hexa-decanoyl-ACP + NADP+ in the cytosol. 14-methyl-3-oxo-hexa-decanoyl-ACPNADP+ oxidoreductase (EC 1.1.1.100), encoded by SMU29_RS09345. MetaNetX MNXR27654.
- 14-methyl-3-hydroxy-hexa-decanoyl-ACP → 14-methyl-trans-hexa-dec-2-enoyl-ACP + H2O in the cytosol. 14-methyl-3-hydroxy-hexa-decanoyl-ACP hydro-lyase (EC 4.2.1.59), no gene assigned. MetaNetX MNXR27655.
- 14-methyl-trans-hexa-dec-2-enoyl-ACP + H+ + NADH → 14-methyl-hexa-decanoyl-ACP + NAD+ in the cytosol. 14-methyl-trans-hexa-dec-2-enoyl-ACPNAD+ oxidoreductase (A-specific) (EC 1.3.1.9), no gene assigned. MetaNetX MNXR27712.
- 4-methyl-pentanoyl-ACP + H+ + Malonyl-[acyl-carrier protein] → 6-methyl-3-oxo-heptanoyl-ACP + acyl carrier protein + CO2 in the cytosol. 4-methyl-pentanoyl-ACPmalonyl-[acyl-carrier-protein] C-acyltransferase (decarboxylating) (EC 2.3.1.41), encoded by SMU29_RS09340 and SMU29_RS09365. MetaNetX MNXR47569.
- 6-methyl-3-oxo-heptanoyl-ACP + H+ + NADPH ⇌ 6-methyl-3-hydroxy-heptanoyl-ACP + NADP+ in the cytosol. 6-methyl-3-oxo-heptanoyl-ACPNADP+ oxidoreductase (EC 1.1.1.100), encoded by SMU29_RS09345. MetaNetX MNXR27688.
- 6-methyl-heptanoyl-ACP + H+ + Malonyl-[acyl-carrier protein] → 8-methyl-3-oxo-nonanoyl-ACP + acyl carrier protein + CO2 in the cytosol. 6-methyl-heptanoyl-ACPmalonyl-[acyl-carrier-protein] C-acyltransferase (decarboxylating) (EC 2.3.1.41), encoded by SMU29_RS09340 and SMU29_RS09365. MetaNetX MNXR47570.
- 8-methyl-3-oxo-nonanoyl-ACP + H+ + NADPH ⇌ 8-methyl-3-hydroxy-nonanoyl-ACP + NADP+ in the cytosol. 8-methyl-3-oxo-nonanoyl-ACPNADP+ oxidoreductase (EC 1.1.1.100), encoded by SMU29_RS09345. MetaNetX MNXR27692.
- 8-methyl-nonanoyl-ACP + H+ + Malonyl-[acyl-carrier protein] → 10-methyl-3-oxo-undecanoyl-ACP + acyl carrier protein + CO2 in the cytosol. 8-methyl-nonanoyl-ACPmalonyl-[acyl-carrier-protein] C-acyltransferase (decarboxylating) (EC 2.3.1.41), encoded by SMU29_RS09340 and SMU29_RS09365. MetaNetX MNXR47571.
- 10-methyl-3-oxo-undecanoyl-ACP + H+ + NADPH ⇌ 10-methyl-3-hydroxy-undecanoyl-ACP + NADP+ in the cytosol. 10-methyl-3-oxo-undecanoyl-ACPNADP+ oxidoreductase (EC 1.1.1.100), encoded by SMU29_RS09345. MetaNetX MNXR27696.
- (S)-3-hydroxybutanoyl-CoA(4-) ⇌ crotonoyl-CoA(4-) + H2O in the cytosol. 3-hydroxyacyl-CoA dehydratase (3-hydroxybutanoyl-CoA) (EC 4.2.1.17), encoded by WP_002266868.1. MetaNetX MNXR1863.
- 2-Methylprop-2-enoyl-CoA + H2O → (S)-3-Hydroxyisobutyryl-CoA in the cytosol. 3-hydroxyacyl-CoA dehydratase (3-hydroxyisobutyryl-CoA) (EC 4.2.1.17), encoded by WP_002266868.1. MetaNetX MNXR32870.
- (S)-3-Hydroxyoctanoyl-CoA ⇌ H2O + trans-Oct-2-enoyl-CoA in the cytosol. 3-hydroxyacyl-CoA dehydratase (3-hydroxyoctanoyl-CoA) (EC 4.2.1.17), encoded by WP_002266868.1. MetaNetX MNXR1867.
- (S)-3-Hydroxydecanoyl-CoA ⇌ trans-Dec-2-enoyl-CoA + H2O in the cytosol. 3-hydroxyacyl-CoA dehydratase (3-hydroxydecanoyl-CoA) (EC 4.2.1.17), encoded by WP_002266868.1. MetaNetX MNXR1868.
- (S)-3-Hydroxydodecanoyl-CoA ⇌ trans-Dodec-2-enoyl-CoA + H2O in the cytosol. 3-hydroxyacyl-CoA dehydratase (3-hydroxydodecanoyl-CoA) (EC 4.2.1.17), encoded by WP_002266868.1. MetaNetX MNXR1869.
- (S)-3-Hydroxytetradecanoyl-CoA ⇌ H2O + trans-Tetradec-2-enoyl-CoA in the cytosol. 3-hydroxyacyl-CoA dehydratase (3-hydroxytetradecanoyl-CoA) (EC 4.2.1.17), encoded by WP_002266868.1. MetaNetX MNXR1870.
- (S)-3-Hydroxyhexadecanoyl-CoA ⇌ H2O + trans-Hexadec-2-enoyl-CoA in the cytosol. 3-hydroxyacyl-CoA dehydratase (3-hydroxyhexadecanoyl-CoA) (EC 4.2.1.17), encoded by WP_002266868.1. MetaNetX MNXR1871.
- 2-methylcrotonoyl-CoA(4-) + H2O ⇌ (2S,3S)-3-hydroxy-2-methylbutanoyl-CoA(4-) in the cytosol. 2-Methylprop-2-enoyl-CoA (2-Methylbut-2-enoyl-CoA) (EC 4.2.1.17), encoded by WP_002266868.1. MetaNetX MNXR1873.
- ATP + CoA + tetradecanoate (n-C14:0) → AMP + Diphosphate + Tetradecanoyl-CoA (n-C14:0CoA) in the cytosol. Fatty-Acid- Coenzyme A Ligase (Tetradecanoate) (EC 6.2.1.3), encoded by SMU29_RS06165.
- ATP + CoA + Hexadecanoate (n-C16:0) → AMP + Palmitoyl-CoA (n-C16:0CoA) + Diphosphate in the cytosol. C160 Fatty Acid Activation (EC 6.2.1.3), encoded by SMU29_RS06165.
- ATP + CoA + Hexadecenoate (n-C16:1) ⇌ AMP + Hexadecenoyl-CoA (n-C16:1CoA) + Diphosphate in the cytosol. Fatty-Acid- Coenzyme A Ligase (Hexadecenoate), encoded by SMU29_RS06165. MetaNetX MNXR99156.
- ATP + CoA + octadecanoate (n-C18:0) → AMP + Diphosphate + Stearoyl-CoA (n-C18:0CoA) in the cytosol. C180 Fatty Acid Activation (EC 6.2.1.3), encoded by SMU29_RS06165.
- ATP + CoA + octadecenoate (n-C18:1) → AMP + Octadecenoyl-CoA (n-C18:1CoA) + Diphosphate in the cytosol. C181 Fatty Acid Activation (EC 6.2.1.3), encoded by SMU29_RS06165.
- ATP + CoA + Fatty acid (Anteiso-C15:0) ⇌ fa4coa,Anteiso-C15:0 CoA Anteisopentadecanoyl-CoA + AMP + Diphosphate in the cytosol. fatty-acid--CoA ligase (ANTEISO15) (EC 6.2.1.3), encoded by SMU29_RS06165. MetaNetX MNXR27602.
- ATP + CoA + Fatty acid (Anteiso-C17:0) ⇌ fa12coa,Anteiso-C17:0 CoA Anteisoheptadecanoyl-CoA + AMP + Diphosphate in the cytosol. fatty-acid--CoA ligase (ANTEISO17) (EC 6.2.1.3), encoded by SMU29_RS06165. MetaNetX MNXR27605.
- ATP + CoA + Fatty acid (Iso-C14:0) ⇌ AMP + fa1coa,Iso-C14:0 CoA Isotetradecanoyl-CoA + Diphosphate in the cytosol. fatty-acid--CoA ligase (ISO14) (EC 6.2.1.3), encoded by SMU29_RS06165. MetaNetX MNXR27601.
- ATP + CoA + Fatty acid (Iso-C15:0) ⇌ AMP + fa3coa,Iso-C15:0 CoA Isopentadecanoyl-CoA + Diphosphate in the cytosol. fatty-acid--CoA ligase (ISO15) (EC 6.2.1.3), encoded by SMU29_RS06165. MetaNetX MNXR27603.
- ATP + CoA + Fatty acid (iso-C16:0) ⇌ AMP + fa6coa,Iso-C16:0 CoA Isohexadecanoyl-CoA + Diphosphate in the cytosol. fatty-acid--CoA ligase (ISO16) (EC 6.2.1.3), encoded by SMU29_RS06165. MetaNetX MNXR27604.
- ATP + CoA + Fatty acid (Iso-C17:0) ⇌ AMP + fa11coa, Iso-C17:0 CoA Isoheptadecanoyl-CoA + Diphosphate in the cytosol. fatty-acid--CoA ligase (ISO17) (EC 6.2.1.3), encoded by SMU29_RS06165. MetaNetX MNXR27606.
- Acetyl-ACP + H+ + Malonyl-[acyl-carrier protein] → acyl carrier protein + Acetoacetyl-ACP + CO2 in the cytosol. beta-ketoacyl-ACP synthase (EC 2.3.1.41), encoded by SMU29_RS09340 and SMU29_RS09365. MetaNetX MNXR83172.
- Acetoacetyl-ACP + H+ + NADPH ⇌ (3R)-3-Hydroxyacyl-[acyl-carrier protein] + NADP+ in the cytosol. 3-oxoacyl-[acyl-carrier-protein] reductase (n-C4:0) (EC 1.1.1.100), encoded by SMU29_RS09345. MetaNetX MNXR74285.
- (3R)-3-Hydroxyacyl-[acyl-carrier protein] → But-2-enoyl-[acyl-carrier protein] + H2O in the cytosol. 3-hydroxyacyl-[acyl-carrier-protein] dehydratase (n-C4:0) (EC 4.2.1.59), no gene assigned. MetaNetX MNXR71008.
- But-2-enoyl-[acyl-carrier protein] + H+ + NADH → Butyryl-ACP (n-C4:0ACP) + NAD+ in the cytosol. enoyl-[acyl-carrier-protein] reductase (NADH) (n-C4:0) (EC 1.3.1.9), no gene assigned.
- Butyryl-ACP (n-C4:0ACP) + H+ + Malonyl-[acyl-carrier protein] → 3-Oxohexanoyl-[acyl-carrier protein] + acyl carrier protein + CO2 in the cytosol. 3-oxoacyl-[acyl-carrier-protein] synthase (n-C6:0) (EC 2.3.1.41), encoded by SMU29_RS09340 and SMU29_RS09365. MetaNetX MNXR81385.
- 3-Oxohexanoyl-[acyl-carrier protein] + H+ + NADPH ⇌ (R)-3-Hydroxyhexanoyl-[acyl-carrier protein] + NADP+ in the cytosol. 3-oxoacyl-[acyl-carrier-protein] reductase (n-C6:0) (EC 1.1.1.100), encoded by SMU29_RS09345. MetaNetX MNXR68190.
- (R)-3-Hydroxyhexanoyl-[acyl-carrier protein] → H2O + trans-Hex-2-enoyl-[acyl-carrier protein] in the cytosol. 3-hydroxyacyl-[acyl-carrier-protein] dehydratase (n-C6:0) (EC 4.2.1.59), no gene assigned. MetaNetX MNXR68177.
- H+ + NADH + trans-Hex-2-enoyl-[acyl-carrier protein] → Hexanoyl-ACP (n-C6:0ACP) + NAD+ in the cytosol. enoyl-[acyl-carrier-protein] reductase (NADH) (n-C6:0) (EC 1.3.1.9), no gene assigned. MetaNetX MNXR68780.
- H+ + Hexanoyl-ACP (n-C6:0ACP) + Malonyl-[acyl-carrier protein] → 3-Oxooctanoyl-[acyl-carrier protein] + acyl carrier protein + CO2 in the cytosol. 3-oxoacyl-[acyl-carrier-protein] synthase (n-C8:0) (EC 2.3.1.41), encoded by SMU29_RS09340 and SMU29_RS09365. MetaNetX MNXR81386.
- 3-Oxooctanoyl-[acyl-carrier protein] + H+ + NADPH ⇌ (R)-3-Hydroxyoctanoyl-[acyl-carrier protein] + NADP+ in the cytosol. 3-oxoacyl-[acyl-carrier-protein] reductase (n-C8:0) (EC 1.1.1.100), encoded by SMU29_RS09345. MetaNetX MNXR68191.
- (R)-3-Hydroxyoctanoyl-[acyl-carrier protein] → H2O + trans-Oct-2-enoyl-[acyl-carrier protein] in the cytosol. 3-hydroxyacyl-[acyl-carrier-protein] dehydratase (n-C8:0) (EC 4.2.1.59), no gene assigned. MetaNetX MNXR68178.
- H+ + NADH + trans-Oct-2-enoyl-[acyl-carrier protein] → NAD+ + Octanoyl-ACP (n-C8:0ACP) in the cytosol. enoyl-[acyl-carrier-protein] reductase (NADH) (n-C8:0) (EC 1.3.1.9), no gene assigned. MetaNetX MNXR68782.
- H+ + Malonyl-[acyl-carrier protein] + Octanoyl-ACP (n-C8:0ACP) → 3-Oxodecanoyl-[acyl-carrier protein] + acyl carrier protein + CO2 in the cytosol. 3-oxoacyl-[acyl-carrier-protein] synthase (n-C10:0) (EC 2.3.1.41), encoded by SMU29_RS09340 and SMU29_RS09365. MetaNetX MNXR81380.
- 3-Oxodecanoyl-[acyl-carrier protein] + H+ + NADPH ⇌ (R)-3-Hydroxydecanoyl-[acyl-carrier protein] + NADP+ in the cytosol. 3-oxoacyl-[acyl-carrier-protein] reductase (n-C10:0) (EC 1.1.1.100), encoded by SMU29_RS09345. MetaNetX MNXR68183.
- (R)-3-Hydroxydecanoyl-[acyl-carrier protein] → H2O + trans-Dec-2-enoyl-[acyl-carrier protein] in the cytosol. 3-hydroxyacyl-[acyl-carrier-protein] dehydratase (n-C10:0) (EC 4.2.1.59), no gene assigned. MetaNetX MNXR68167.
- H+ + NADH + trans-Dec-2-enoyl-[acyl-carrier protein] → Decanoyl-ACP (n-C10:0ACP) + NAD+ in the cytosol. enoyl-[acyl-carrier-protein] reductase (NADH) (n-C10:0) (EC 1.3.1.9), no gene assigned. MetaNetX MNXR68768.
- Decanoyl-ACP (n-C10:0ACP) + H+ + Malonyl-[acyl-carrier protein] → 3-Oxododecanoyl-[acyl-carrier protein] + acyl carrier protein + CO2 in the cytosol. 3-oxoacyl-[acyl-carrier-protein] synthase (n-C12:0) (EC 2.3.1.41), encoded by SMU29_RS09365 and SMU29_RS09340. MetaNetX MNXR81381.
- 3-Oxododecanoyl-[acyl-carrier protein] + H+ + NADPH ⇌ (R)-3-Hydroxydodecanoyl-[acyl-carrier protein] + NADP+ in the cytosol. 3-oxoacyl-[acyl-carrier-protein] reductase (n-C12:0) (EC 1.1.1.100), encoded by SMU29_RS09345. MetaNetX MNXR68184.
- (R)-3-Hydroxydodecanoyl-[acyl-carrier protein] → H2O + trans-Dodec-2-enoyl-[acyl-carrier protein] in the cytosol. 3-hydroxyacyl-[acyl-carrier-protein] dehydratase (n-C12:0) (EC 4.2.1.59), no gene assigned. MetaNetX MNXR68168.
- H+ + NADH + trans-Dodec-2-enoyl-[acyl-carrier protein] → Dodecanoyl-ACP (n-C12:0ACP) + NAD+ in the cytosol. enoyl-[acyl-carrier-protein] reductase (NADH) (n-C12:0) (EC 1.3.1.9), no gene assigned. MetaNetX MNXR68770.
- Dodecanoyl-ACP (n-C12:0ACP) + H+ + Malonyl-[acyl-carrier protein] → 3-Oxotetradecanoyl-[acyl-carrier protein] + acyl carrier protein + CO2 in the cytosol. 3-oxoacyl-[acyl-carrier-protein] synthase (n-C14:0) (EC 2.3.1.41), encoded by SMU29_RS09340 and SMU29_RS09365. MetaNetX MNXR81382.
- 3-Oxotetradecanoyl-[acyl-carrier protein] + H+ + NADPH ⇌ (R)-3-Hydroxytetradecanoyl-[acyl-carrier protein] + NADP+ in the cytosol. 3-oxoacyl-[acyl-carrier-protein] reductase (n-C14:0) (EC 1.1.1.100), encoded by SMU29_RS09345. MetaNetX MNXR68185.
- (R)-3-Hydroxytetradecanoyl-[acyl-carrier protein] → H2O + trans-Tetradec-2-enoyl-[acyl-carrier protein] in the cytosol. 3-hydroxyacyl-[acyl-carrier-protein] dehydratase (n-C14:0) (EC 4.2.1.59), no gene assigned. MetaNetX MNXR68170.
- H+ + NADH + trans-Tetradec-2-enoyl-[acyl-carrier protein] → Myristoyl-ACP (n-C14:0ACP) + NAD+ in the cytosol. enoyl-[acyl-carrier-protein] reductase (NADH) (n-C14:0) (EC 1.3.1.9), no gene assigned. MetaNetX MNXR68773.
- H+ + Malonyl-[acyl-carrier protein] + Myristoyl-ACP (n-C14:0ACP) → 3-Oxohexadecanoyl-[acyl-carrier protein] + acyl carrier protein + CO2 in the cytosol. 3-oxoacyl-[acyl-carrier-protein] synthase (n-C16:0) (EC 2.3.1.41), encoded by SMU29_RS09340 and SMU29_RS09365. MetaNetX MNXR81383.
- 3-Oxohexadecanoyl-[acyl-carrier protein] + H+ + NADPH ⇌ R-3-hydroxypalmitoyl-[acyl-carrier protein] + NADP+ in the cytosol. 3-oxoacyl-[acyl-carrier-protein] reductase (n-C16:0) (EC 1.1.1.100), encoded by SMU29_RS09345. MetaNetX MNXR68186.
- R-3-hydroxypalmitoyl-[acyl-carrier protein] → H2O + trans-Hexadec-2-enoyl-[acyl-carrier protein] in the cytosol. 3-hydroxyacyl-[acyl-carrier-protein] dehydratase (n-C16:0) (EC 4.2.1.59), no gene assigned. MetaNetX MNXR68172.
- H+ + NADH + trans-Hexadec-2-enoyl-[acyl-carrier protein] → NAD+ + Palmitoyl-ACP (n-C16:0ACP) in the cytosol. enoyl-[acyl-carrier-protein] reductase (NADH) (n-C16:0) (EC 1.3.1.9), no gene assigned. MetaNetX MNXR74372.
- H+ + Malonyl-[acyl-carrier protein] + Palmitoyl-ACP (n-C16:0ACP) → 3-Oxooctadecanoyl-[acyl-carrier protein] + acyl carrier protein + CO2 in the cytosol. 3-oxoacyl-[acyl-carrier-protein] synthase (n-C18:0) (EC 2.3.1.41), encoded by SMU29_RS09365 and SMU29_RS09340. MetaNetX MNXR79893.
- 3-Oxooctadecanoyl-[acyl-carrier protein] + H+ + NADPH ⇌ (R)-3-Hydroxyoctadecanoyl-[acyl-carrier protein] + NADP+ in the cytosol. 3-oxoacyl-[acyl-carrier-protein] reductase (n-C18:0) (EC 1.1.1.100), encoded by SMU29_RS09345. MetaNetX MNXR27735.
- (R)-3-Hydroxyoctadecanoyl-[acyl-carrier protein] → H2O + trans-octadec-2-enoyl-[acyl-carrier protein] in the cytosol. 3-hydroxyacyl-[acyl-carrier-protein] dehydratase (n-C18:0) (EC 4.2.1.59), no gene assigned. MetaNetX MNXR27736.
- H+ + NADH + trans-octadec-2-enoyl-[acyl-carrier protein] → NAD+ + Octadecanoyl-ACP (n-C18:0ACP) in the cytosol. enoyl-[acyl-carrier-protein] reductase (NADH) (n-C18:0) (EC 1.3.1.9), no gene assigned. MetaNetX MNXR27738.
- docosanoylcoa + H2O ⇌ CoA + Behenic acid + H+ in the cytosol. Palmitoyl Coenzyme A Hydrolase, encoded by SMU29_RS02070 or WP_002265175.1. MetaNetX MNXR103463.
- H2O + tetracosanoyl-CoA (n-C24:0CoA) ⇌ CoA + H+ + lignocerate in the cytosol. Palmitoyl Coenzyme A Hydrolase (EC 3.1.2.2), encoded by WP_002265175.1 or SMU29_RS02070.
- H2O + nervonyl coenzyme A ⇌ CoA + H+ + nervonate in the cytosol. RE3237, encoded by SMU29_RS02070 or WP_002265175.1. MetaNetX MNXR103843.
- 11-cis-eicosenoyl-CoA + H2O ⇌ Eicosenoic acid + CoA + H+ in the cytosol. RE3238, encoded by SMU29_RS02070 or WP_002265175.1. MetaNetX MNXR103844.
- cis-13-docosenoyl-CoA + H2O ⇌ CoA + docosenoic acid (C22:1) + H+ in the cytosol. RE3239, encoded by WP_002265175.1 or SMU29_RS02070. MetaNetX MNXR103845.

Subsystem: Fatty acid synthesis